AGORA2 Campylobacter jejuni RM1221: Beta-alanine metabolism
Organism: Campylobacter jejuni RM1221
7 reactions and 9 genes.

1. 2,2-iminodipropanoate:NAD+ oxidoreductase (L-alanine-forming) (22IDPOR)
   Alanopine + H2O + NAD+ <-> L-alanine + H+ + NADH + Pyruvate  (cytosol)
   Genes: WP_011049900.1

2. 2,3-diaminopropanoate ammonia-lyase (23DAPAL)
   2,3-diaminopropionate + H2O <-> 2 Ammonium + Pyruvate  (cytosol)
   Genes: WP_002866959.1

3. Aminobutyraldehyde Dehydrogenase (ABUTD), EC 1.2.1.-, 1.2.1.19, 1.2.1.3
   4-Aminobutanal + H2O + NAD+ -> 4-Aminobutanoate + 2 H+ + NADH  (cytosol)
   Genes: WP_002823713.1 or (CJE_RS05820 or WP_002859182.1) or CJE_RS02700

4. 4-Aminobutyraldehyde:nad[c]+ oxidoreductase (ABUTR), EC 1.2.1.3
   4-Aminobutanal + H2O + NADP+ <-> 4-Aminobutanoate + 2 H+ + NADPH  (cytosol)
   Genes: WP_002823713.1

5. Aspartate 1-Decarboxylase (ASP1DC), EC 4.1.1.11, 4.1.1.15
   L-aspartate + H+ -> beta-alanine + CO2  (cytosol)
   Genes: 195099.5.342.peg

6. beta-Alanyl-CoA cmmonia-lyase (BACOAAL)
   beta-Alanyl-CoA <-> H+ + Ammonium + acryloyl-CoA(4-)  (cytosol)
   Genes: WP_011049814.1 or CJE_RS05090

7. Beta-Aminopropion Aldehyde:NAD+ Oxidoreductase (BAMPPALDOX)
   beta-Aminopropion aldehyde + H2O + NAD+ -> beta-alanine + 2 H+ + NADH  (cytosol)
   Genes: WP_002823713.1 or CJE_RS02700

Genes: WP_011049900.1, WP_002866959.1, WP_002823713.1, CJE_RS05820, WP_002859182.1, CJE_RS02700, 195099.5.342.peg, WP_011049814.1, CJE_RS05090